One subsystem of filtered-Reactions.tbl (DriesClose/Validation-PaRMMoSaHN), a genome-scale metabolic model of an organism or community that the file does not name: 9 reactions and 3 genes.

- H+ + ATP + Formate -> CO2 + H2O + dATP in the cytosol. Anaerobic Adenosine desoxribonucleotide-triphosphate reductase (EC 1.1.98.6), encoded by OCPOBL_14595.
- H+ + Formate + CTP -> CO2 + H2O + dCTP in the cytosol. Anaerobic Cytosine desoxribonucleotide-triphosphate reductase (EC 1.1.98.6), encoded by OCPOBL_14595.
- H+ + Formate + GTP -> CO2 + H2O + dGTP in the cytosol. Anaerobic Guanine desoxribonucleotide-triphosphate reductase (EC 1.1.98.6), encoded by OCPOBL_14595.
- H+ + Formate + UTP -> CO2 + H2O + dUTP in the cytosol. Anaerobic Uridine desoxribonucleotide-triphosphate reductase (EC 1.1.98.6), encoded by OCPOBL_14595.
- ADP + trdrd -> H2O + dADP + trdox in the cytosol. 2'-Deoxyadenosine 5'-diphosphate:oxidized-thioredoxin 2'-oxidoreductase (EC 1.17.4.1), encoded by OCPOBL_02510 and OCPOBL_02515.
- H2O + trdox + 2'-Deoxyribonucleoside diphosphate <-> trdrd + Ribonucleoside diphosphate in the cytosol. 2'-Deoxyribonucleoside diphosphate:oxidized-thioredoxin 2'-oxidoreductase (EC 1.17.4.1), encoded by OCPOBL_02510 and OCPOBL_02515.
- GDP + trdrd -> H2O + dGDP + trdox in the cytosol. 2'-Deoxyguanosine 5'-diphosphate:oxidized-thioredoxin 2'-oxidoreductase (EC 1.17.4.1), encoded by OCPOBL_02510 and OCPOBL_02515.
- UDP + trdrd -> H2O + dUDP + trdox in the cytosol. 2'-Deoxyuridine 5'-diphosphate:oxidized-thioredoxin 2'-oxidoreductase (EC 1.17.4.1), encoded by OCPOBL_02510 and OCPOBL_02515.
- CDP + trdrd -> H2O + dCDP + trdox in the cytosol. 2'-Deoxycytidine diphosphate:oxidized-thioredoxin 2'-oxidoreductase (EC 1.17.4.1), encoded by OCPOBL_02510 and OCPOBL_02515.

Genes: OCPOBL_02510, OCPOBL_02515, OCPOBL_14595

Subsystem: adenosine deoxyribonucleotides de novo biosynthesis II